A KEGG organism pathway
Organism: Acetobacter pasteurianus IFO 3283-32 (Prokaryotes > Bacteria > Alphaproteobacteria > Acetobacter)
Genes are placed on KEGG's reference pathway by orthology. The organism may not use every step.

## Reactions
- 5-Fluoromuconolactone => 2-Maleylacetate. 5-Fluoromuconolactone + H2O <=> 2-Maleylacetate + Hydrofluoric acid (R08120, EC 3.1.1.45). Catalysed by carboxymethylenebutenolidase: APA32_17850.
- 4-Fluoromuconolactone => 2-Maleylacetate. 4-Fluoromuconolactone + H2O <=> 2-Maleylacetate + Hydrofluoric acid (R08121, EC 3.1.1.45). Catalysed by carboxymethylenebutenolidase: APA32_17850.

## Compounds on the reference map, across all species
Catechol; 2-Maleylacetate; 2-Chlorobenzoate; 2-Fluorobenzoate; 3-Fluorobenzoate; 4-Chlorobenzoate; 4-Fluorobenzoate; 4-Fluorobenzoyl-CoA; 4-Hydroxybenzoyl-CoA; 3,5-Dibromo-4-hydroxybenzoate; Bromoxynil; 4-Chlorobenzoyl-CoA; 2,4-Dichlorobenzoate; 2,4-Dichlorobenzoyl-CoA; Fluorobenzene; 3,5-Dibromo-4-hydroxybenzamide; 2,6-Dibromophenol; 2,6-Dibromohydroquinone; 2-Bromomaleylacetate; 3-Fluorocatechol; 4-Fluorocatechol; 3-Fluoro-cis,cis-muconate; 2-Fluoro-cis,cis-muconate; 4-Fluoromuconolactone; 5-Fluoromuconolactone; 3-Fluorocyclohexadiene-cis,cis-1,2-diol-1-carboxylate; 5-Fluorocyclohexadiene-cis,cis-1,2-diol-1-carboxylate; 4-Fluorocyclohexadiene-cis,cis-1,2-diol-1-carboxylate; 6-Fluorocyclohexadiene-cis,cis-1,2-diol-1-carboxylate; 2-Fluorocyclohexadiene-cis,cis-1,2-diol-1-carboxylate; 4-Fluorocyclohexadiene-cis,cis-1,2-diol; 1-Fluorocyclohexadiene-cis,cis-1,2-diol

The pathway described above: Fluorobenzoate degradation - Acetobacter pasteurianus IFO 3283-32
KEGG pathway apz00364
Class: Metabolism > Xenobiotics biodegradation and metabolism
